Valine, leucine, and isoleucine metabolism in Homo sapiens
Subsystem of blankName (saracardoso/Metabolic_Models), a genome-scale metabolic model of Homo sapiens. It holds 52 reactions and 48 genes.

1. MAR03747, EC 2.6.1.42
   AKG + valine → 3-methyl-2-oxobutyrate + glutamate  (cytosol)
   Genes: BCAT1

2. Formation of 2-Hydroxy-Isovalerate (MAR11479), EC 1.1.1.27
   3-methyl-2-oxobutyrate + H+ + NADH ⇌ NAD+ + 2-Hydroxy-Isovalerate  (cytosol)
   Genes: (LDHB and LDHA) or LDHB or LDHA or UEVLD or LDHC or LDHAL6A or LDHAL6B
   Evidence: PMID 1429566

3. MAR03777, EC 2.6.1.42
   AKG + isoleucine → 2-oxo-3-methylvalerate + glutamate  (cytosol)
   Genes: BCAT1

4. Formation of 2-Hydroxy-3-Methyl-Valerate (MAR11476), EC 1.1.1.27
   2-oxo-3-methylvalerate + H+ + NADH → NAD+ + 2-Hydroxy-3-Methyl-Valerate  (cytosol)
   Genes: (LDHB and LDHA) or LDHB or LDHA or UEVLD or LDHC or LDHAL6A or LDHAL6B
   Evidence: PMID 1429566 Closed in the default model.

5. MAR04797, EC 1.2.1.3
   2-methyl-3-oxopropanoate + H2O + NAD+ → 2 H+ + methylmalonate + NADH  (cytosol)
   Genes: ALDH3A2 or ALDH2 or ALDH1B1 or ALDH9A1 or ALDH7A1
   Evidence: PMID 10947204, 10989432, 1527093, 16683190, 8120000, 8155713, 8634152, 9787093 Closed in the default model.

6. MAR06923, EC 2.6.1.42, 2.6.1.6
   AKG + leucine → 4-methyl-2-oxopentanoate + glutamate  (cytosol)
   Genes: BCAT1 Closed in the default model.

7. MAR06924, EC 1.13.11.-
   4-methyl-2-oxopentanoate + O2 → beta-hydroxy-beta-methylbutyrate + CO2  (cytosol)
   Genes: ALOXE3 or ALOX12B or IDO2
   Evidence: PMID 11027593, 11027593, 11027593, 11027593

8. MAR03769, EC 1.3.8.4
   3-methylcrotonyl-CoA + ubiquinol → isovaleryl-CoA + ubiquinone  (mitochondria)
   Genes: IVD
   Evidence: PMID 3597357, 9214289 Closed in the default model.

9. MAR03773, EC 6.4.1.4
   3-methylcrotonyl-CoA + ATP + HCO3- → 3-methylglutaconyl-CoA + ADP + H+ + Pi  (mitochondria)
   Genes: MCCC1 and MCCC2
   Evidence: PMID 11401427 Closed in the default model.

10. MAR03775, EC 4.2.1.18
   3-methylglutaconyl-CoA + H2O → HMG-CoA  (mitochondria)
   Genes: AUH
   Evidence: PMID 3071703 Closed in the default model.

11. Formation of 3-Methyl-Glutaconate (MAR11495)
   3-methylglutaconyl-CoA + H2O → CoA + H+ + 3-Methyl-Glutaconate  (mitochondria)
   Evidence: PMID 7603789 Closed in the default model.

12. MAR03790, EC 1.2.3.1
   2-methyl-3-oxopropanoate + H2O + O2 → H+ + H2O2 + methylmalonate  (cytosol)
   Genes: AOX1
   Evidence: PMID 11569919, 16143537

13. Glycine N-Acyltransferase, Phenylacetate (MAR09941), EC 2.3.1.13
   glycine + phenylacetyl-CoA → CoA + H+ + Phenylacetylglycine_phacgly  (cytosol) Closed in the default model.

14. Formation of 3-Hydroxy-3-Methyl-Glutarate (MAR11492)
   H2O + HMG-CoA → CoA + H+ + 3-Hydroxy-3-Methyl-Glutarate  (cytosol)
   Evidence: PMID 11755680, 20470824

15. Formation of 3-Methyl-Glutarate (MAR11499)
   H+ + NADPH + 3-Methyl-Glutaconate → NADP+ + 3-Methyl-Glutarate  (cytosol)
   Evidence: PMID 20882351, 21050883 Closed in the default model.

16. Formation of 3-Hydroxy-Isovalerate (MAR11525)
   H2O + 3-Hydroxyisovaleryl Coenzyme A → CoA + H+ + 3-Hydroxyisovaleric Acid  (mitochondria)
   Evidence: PMID 4684367, 7116632 Closed in the default model.

17. MAR03206, EC 2.3.1.16
   2-methylacetoacetyl-CoA + CoA → acetyl-CoA + propanoyl-CoA  (mitochondria)
   Genes: HADHA and HADHB and ACAA2
   Evidence: PMID 10064897, 1121274, 15043762, 2575092, 6378901, 7958339

18. Acetylation of Isoleucine (MAR10412)
   acetyl-CoA + isoleucine → CoA + H+ + Acetyl Isoleucine (Chemspider Id: 9964364)  (mitochondria)
   Evidence: PMID 24816252 Closed in the default model.

19. Acetylation of Leucine (MAR10416)
   acetyl-CoA + leucine → CoA + H+ + N-Acetylleucine  (mitochondria)
   Evidence: PMID 24816252 Closed in the default model.

20. MAR03208, EC 6.4.1.3
   ATP + HCO3- + propanoyl-CoA → ADP + H+ + methylmalonyl-CoA + Pi  (mitochondria)
   Genes: PCCB and PCCA
   Evidence: PMID 2740237, 6765947

21. MAR03213, EC 5.1.99.1
   methylmalonyl-CoA → (R)-methylmalonyl-CoA  (mitochondria)
   Genes: MCEE
   Evidence: PMID 11481338, 2862845, 3071715, 13934211, 11481338 Closed in the default model.

22. MAR03215, EC 5.4.99.2
   (R)-methylmalonyl-CoA → succinyl-CoA  (mitochondria)
   Genes: MMUT
   Evidence: PMID 2453061, 6124211, 9285782 Closed in the default model.

23. MAR08787, EC 4.1.1.9
   H+ + methylmalonyl-CoA → CO2 + propanoyl-CoA  (mitochondria)
   Genes: MLYCD

24. MAR03211, EC 1.3.8.7
   propanoyl-CoA + ubiquinone → acrylyl-CoA + ubiquinol  (mitochondria)
   Genes: ACADM
   Evidence: PMID 10502673, 3597357, 4062874 Closed in the default model.

25. MAR03796, EC 6.2.1.1, 6.2.1.17
   AMP + H+ + propanoyl-CoA → CoA + propinol adenylate  (mitochondria)
   Genes: ACSS3 or ACSS2 or ACSS1
   Evidence: PMID 10843999, 1924964, 2009071, 2884217, 7341659 Closed in the default model.

26. (S)-Methylmalonyl Coenzyme A Hydrolase (MAR02146), EC 3.1.2.17
   H2O + methylmalonyl-CoA → CoA + H+ + methylmalonate  (mitochondria)
   Evidence: PMID 3071714, 6885824 Closed in the default model.

27. MAR03763, EC 3.1.2.17, 1.2.1.18
   CoA + H+ + methylmalonate → (R)-methylmalonyl-CoA + H2O  (mitochondria)
   Genes: ALDH6A1
   Evidence: PMID 3071714, 6885824 Closed in the default model.

28. MAR03744, EC 2.6.1.42
   AKG + valine → 3-methyl-2-oxobutyrate + glutamate  (mitochondria)
   Genes: BCAT2
   Evidence: PMID 12234469, 12504794, 8938168, 9681479, 974100 Closed in the default model.

29. MAR03748, EC 1.2.1.25
   3-methyl-2-oxobutyrate + CoA + NAD+ → CO2 + isobutyryl-CoA + NADH  (mitochondria)
   Genes: BCKDHB and TMEM91 and BCKDHA Closed in the default model.

30. MAR03751, EC 1.3.8.1, 1.3.99.12
   isobutyryl-CoA + ubiquinone → methacrylyl-CoA + ubiquinol  (mitochondria)
   Genes: ACADS or ACADSB
   Evidence: PMID 12855692, 6401712, 6874697, 3597357 Closed in the default model.

31. MAR03753, EC 4.2.1.17
   H2O + methacrylyl-CoA → 3-hydroxyisobutyryl-CoA  (mitochondria)
   Genes: HADHA and EHHADH and ECHS1
   Evidence: PMID 10671535, 12467702

32. MAR03755, EC 3.1.2.4
   3-hydroxyisobutyryl-CoA + H2O → 3-hydroxyisobutyrate + CoA + H+  (mitochondria)
   Genes: HIBCH
   Evidence: PMID 11580916, 8188708

33. MAR03757, EC 1.1.1.31, 1.1.1.35
   3-hydroxyisobutyrate + NAD+ → 2-methyl-3-oxopropanoate + H+ + NADH  (mitochondria)
   Genes: HSD17B10 or HIBADH or HADH
   Evidence: PMID 10329704, 10989433, 16466957, 16794601, 6773478, 8313870, 8687463

34. MAR03761, EC 1.2.1.18
   2-methyl-3-oxopropanoate + CoA + NAD+ → (R)-methylmalonyl-CoA + H+ + NADH  (mitochondria)
   Genes: ALDH6A1
   Evidence: PMID 10989432, 2768248 Closed in the default model.

35. MAR03795, EC 1.2.1.27
   2-methyl-3-oxopropanoate + CoA + NAD+ → CO2 + NADH + propanoyl-CoA  (mitochondria)
   Genes: ALDH6A1
   Evidence: PMID 10989432, 1527093, 2768248, 8120000 Closed in the default model.

36. MAR08088, EC 2.6.1.22
   2-methyl-3-oxopropanoate + glutamate ⇌ AKG + L-3-amino-isobutanoate  (mitochondria)
   Genes: ABAT

37. MAR03778, EC 2.6.1.42
   AKG + isoleucine → 2-oxo-3-methylvalerate + glutamate  (mitochondria)
   Genes: BCAT2
   Evidence: PMID 12234469, 12504794, 8938168, 9681479, 974100 Closed in the default model.

38. MAR06419, EC 1.2.4.4
   2-oxo-3-methylvalerate + H+ + lipoamide → CO2 + S-(2-methylbutanoyl)-dihydrolipoamide  (mitochondria)
   Genes: BCKDHB and TMEM91 and BCKDHA
   Evidence: PMID 11839747, 12387880, 15576032 Closed in the default model.

39. MAR06420, EC 2.3.1.168
   CoA + S-(2-methylbutanoyl)-dihydrolipoamide → 2-methylbutyryl-CoA + dihydrolipoamide  (mitochondria)
   Genes: DBT
   Evidence: PMID 1943690 Closed in the default model.

40. MAR03783, EC 1.3.8.1, 1.3.99.12
   2-methylbutyryl-CoA + ubiquinone → tiglyl-CoA + ubiquinol  (mitochondria)
   Genes: ACADS or ACADSB
   Evidence: PMID 6401712 Closed in the default model.

41. MAR03785, EC 4.2.1.17
   H2O + tiglyl-CoA → (S)-3-hydroxy-2-methylbutyryl-CoA  (mitochondria)
   Genes: HADHA and EHHADH and ECHS1
   Evidence: PMID 10671535, 12467702

42. MAR03823, EC 1.1.1.178, 1.1.1.35
   (S)-3-hydroxy-2-methylbutyryl-CoA + NAD+ ⇌ 2-methylacetoacetyl-CoA + H+ + NADH  (mitochondria)
   Genes: HSD17B10 or HADH
   Evidence: PMID 10329704, 7639524, 8687463

43. Formation of 2-Methyl-3-Hydroxy-Butyrate (MAR11482)
   (S)-3-hydroxy-2-methylbutyryl-CoA + H2O → CoA + H+ + 2-Methyl-3-Hydroxy-Butyrate  (mitochondria)
   Evidence: PMID 10755375, 1861461, 8487503 Closed in the default model.

44. MAR03780, EC 1.2.1.25
   2-oxo-3-methylvalerate + CoA + NAD+ → 2-methylbutyryl-CoA + CO2 + NADH  (mitochondria)
   Genes: BCKDHB and TMEM91 and BCKDHA Closed in the default model.

45. MAR03792, EC 2.6.1.22, 2.6.1.40
   2-methyl-3-oxopropanoate + glutamate ⇌ AKG + D-3-amino-isobutanoate  (mitochondria)
   Genes: AGXT2 or ABAT
   Evidence: PMID 5773299

46. MAR03765, EC 2.6.1.42, 2.6.1.6
   AKG + leucine → 4-methyl-2-oxopentanoate + glutamate  (mitochondria)
   Genes: BCAT2
   Evidence: PMID 12234469, 12504794, 8938168, 9681479, 974100 Closed in the default model.

47. MAR06421, EC 1.2.4.4
   4-methyl-2-oxopentanoate + H+ + lipoamide → CO2 + S-(3-methylbutanoyl)-dihydrolipoamide  (mitochondria)
   Genes: BCKDHB and TMEM91 and BCKDHA
   Evidence: PMID 11839747, 12387880, 15576032 Closed in the default model.

48. MAR06422, EC 2.3.1.168
   CoA + S-(3-methylbutanoyl)-dihydrolipoamide → dihydrolipoamide + isovaleryl-CoA  (mitochondria)
   Genes: DBT
   Evidence: PMID 1943690 Closed in the default model.

49. MAR03767, EC 1.2.1.25
   4-methyl-2-oxopentanoate + CoA + NAD+ → CO2 + isovaleryl-CoA + NADH  (mitochondria)
   Genes: BCKDHB and TMEM91 and BCKDHA

50. MAR03759, EC 1.2.1.3, 1.2.3.1
   2-methyl-3-oxopropanoate + H2O + NAD+ → 2 H+ + methylmalonate + NADH  (mitochondria)
   Genes: ALDH3A2 or ALDH2 or ALDH1B1 or AOX1 or ALDH9A1 or ALDH7A1
   Evidence: PMID 10947204, 10989432, 1527093, 16683190, 8120000, 8155713, 8634152, 9787093 Closed in the default model.

51. MAR06416, EC 1.2.4.4
   3-methyl-2-oxobutyrate + H+ + lipoamide → CO2 + S-(2-methylpropanoyl)-dihydrolipoamide  (mitochondria)
   Genes: BCKDHB and TMEM91 and BCKDHA
   Evidence: PMID 11839747, 12387880, 15576032 Closed in the default model.

52. MAR06417, EC 2.3.1.168
   CoA + S-(2-methylpropanoyl)-dihydrolipoamide → dihydrolipoamide + isobutyryl-CoA  (mitochondria)
   Genes: DBT
   Evidence: PMID 9665099, 2699399, 9665099, 2699399 Closed in the default model.